One subsystem of bin_003 (David-Lee86/min-com-choc), a genome-scale metabolic model of an organism or community that the file does not name: 4 reactions and 2 genes.

1. 5,10-Methenyltetrahydrofolate 5-hydrolase(decyclizing)
   a 5,10-methenyltetrahydrofolate + H2O <-> an N10-formyltetrahydrofolate + H+  (cytosol)
   Genes: bin_003_contig10_256584_257450_+

2. 10-Formyltetrahydrofolate amidohydrolase
   an N10-formyltetrahydrofolate + H2O -> a tetrahydrofolate + formate + H+  (cytosol)
   Genes: bin_003_contig3_100385_101281_+

3. formaldehyde thf binding
   formaldehyde + a tetrahydrofolate -> a 5,10-methylenetetrahydrofolate + H2O  (cytosol)

4. 5,10-methylenetetrahydrofolate:NADP+ oxidoreductase
   a 5,10-methylenetetrahydrofolate + NADP+ <-> a 5,10-methenyltetrahydrofolate + NADPH  (cytosol)
   Genes: bin_003_contig10_256584_257450_+

Genes: bin_003_contig10_256584_257450_+, bin_003_contig3_100385_101281_+

Subsystem: formaldehyde oxidation VII (THF pathway)